Path2Models BMID000000141672: Histidine metabolism
Organism: Buchnera aphidicola subsp. Acyrthosiphon pisum (strain APS)
10 reactions and 16 genes.
The model assigns no subsystems; reactions are grouped by the KEGG pathway of their KEGG reaction, so a group may be only a fragment of its pathway. Arrows are two-way because the pipeline did not curate directions.

1. 1-(5-phospho-D-ribosyl)-ATP:diphosphate phospho-alpha-D-ribosyl-transferase, EC 2.4.2.17
   ATP + 5-phosphoribosyl diphosphate <=> diphosphate(3-) + 1-(5-phospho-D-ribosyl)-ATP  (intracellular)
   Genes: BU099 or MetaCyc_BU099_MONOMER
   KEGG R01071

2. Phosphoribosyl-ATP pyrophosphohydrolase, EC 3.6.1.31
   H(+) + diphosphate(3-) + 1-(5-phosphoribosyl)-5'-AMP <=> 1-(5-phospho-D-ribosyl)-ATP + H2O  (intracellular)
   Genes: BU106 or MetaCyc_BU106_MONOMER
   KEGG R04035

3. 5-Amino-2-oxopentanoate:2-oxoglutarate aminotransferase, EC 2.6.1.9
   3-(imidazol-4-yl)-2-oxopropyl phosphate(2-) + L-glutamate <=> L-histidinol phosphate(1-) + 2-oxoglutarate  (intracellular)
   Genes: BU101 or MetaCyc_BU101_MONOMER
   KEGG R03243

4. L-Histidinol-phosphate phosphohydrolase, EC 3.1.3.15
   L-histidinol(1+) + phosphate <=> L-histidinol phosphate(1-) + H2O  (intracellular)
   Genes: BU102 or MetaCyc_BU102_MONOMER
   KEGG R03013

5. D-erythro-1-(Imidazol-4-yl)glycerol 3-phosphate hydro-lyase, EC 4.2.1.19
   3-(imidazol-4-yl)-2-oxopropyl phosphate(2-) + H2O <=> D-erythro-1-(imidazol-4-yl)glycerol 3-phosphate(2-)  (intracellular)
   Genes: BU102 or MetaCyc_BU102_MONOMER
   KEGG R03457

6. R04558, EC 2.4.2.-, 4.1.3.-
   H(+) + D-erythro-1-(imidazol-4-yl)glycerol 3-phosphate(2-) + 5-amino-1-(5-phospho-D-ribosyl)imidazole-4-carboxamide(2-) + L-glutamate <=> 5-[(5-phospho-1-deoxy-D-ribulos-1-ylimino)methylamino]-1-(5-phospho-D-ribosyl)imidazole-4-carboxamide + L-glutamine zwitterion  (intracellular)
   Genes: BU105 or BU103 or MetaCyc_MONOMER_6415 or MetaCyc_BU105_MONOMER
   KEGG R04558

7. N-(5'-Phospho-D-ribosylformimino)-5-amino-1- (5''-phospho-D-ribosyl)-4-imidazolecarboxamide ketol-isomerase, EC 5.3.1.16
   1-(5-phospho-D-ribosyl)-5-[(5-phospho-D-ribosylamino)methylideneamino]imidazole-4-carboxamide(4-) <=> 5-[(5-phospho-1-deoxy-D-ribulos-1-ylimino)methylamino]-1-(5-phospho-D-ribosyl)imidazole-4-carboxamide  (intracellular)
   Genes: BU104 or MetaCyc_BU104_MONOMER
   KEGG R04640

8. 1-(5-phospho-D-ribosyl)-AMP 1,6-hydrolase, EC 3.5.4.19
   1-(5-phospho-D-ribosyl)-5-[(5-phospho-D-ribosylamino)methylideneamino]imidazole-4-carboxamide(4-) <=> 1-(5-phosphoribosyl)-5'-AMP + H2O  (intracellular)
   Genes: BU106 or MetaCyc_BU106_MONOMER
   KEGG R04037

9. L-histidinal:NAD+ oxidoreductase, EC 1.1.1.23
   H2O + L-histidinal + NAD(+) <=> 2 H(+) + NADH(2-) + L-histidine zwitterion  (intracellular)
   Genes: BU100 or MetaCyc_BU100_MONOMER
   KEGG R01163

10. L-Histidinol:NAD+ oxidoreductase, EC 1.1.1.23
   H(+) + NADH(2-) + L-histidinal <=> L-histidinol(1+) + NAD(+)  (intracellular)
   Genes: BU100 or MetaCyc_BU100_MONOMER
   KEGG R03012

Genes: BU099, MetaCyc_BU099_MONOMER, BU100, MetaCyc_BU100_MONOMER, BU102, MetaCyc_BU102_MONOMER, BU101, MetaCyc_BU101_MONOMER, BU104, MetaCyc_BU104_MONOMER, BU106, MetaCyc_BU106_MONOMER, BU105, BU103, MetaCyc_MONOMER_6415, MetaCyc_BU105_MONOMER